# De Novo Triacylglycerol Biosynthesis TG(22:1(13Z)/18:3(6Z,9Z,12Z)/18:2(9Z,12Z)) (SMP0023625, PW024500)

Organism: Homo sapiens
Category: Metabolic

## Reactions
1. NADH + Dihydroxyacetone phosphate + Hydrogen Ion => NAD + Glycerol 3-phosphate; catalysed by Glycerol-3-phosphate dehydrogenase [NAD(+)], cytoplasmic (GPD1)
2. Glycerol 3-phosphate + Erucoyl-CoA => Coenzyme A + LPA(22:1(13Z)/0:0); catalysed by Glycerol-3-phosphate acyltransferase 1, mitochondrial (GPAM)
3. LPA(22:1(13Z)/0:0) + gamma-Linolenoyl-CoA => Coenzyme A + PA(22:1(13Z)/18:3(6Z,9Z,12Z)); catalysed by 1-acyl-sn-glycerol-3-phosphate acyltransferase alpha (AGPAT1)
4. Water + PA(22:1(13Z)/18:3(6Z,9Z,12Z)) => DG(22:1(13Z)/18:3(6Z,9Z,12Z)/0:0) + Phosphate; catalysed by Phosphatidate phosphatase LPIN1 (LPIN1)
5. Linoleoyl-CoA + DG(22:1(13Z)/18:3(6Z,9Z,12Z)/0:0) => Coenzyme A + TG(22:1(13Z)/18:3(6Z,9Z,12Z)/18:2(9Z,12Z)); catalysed by Diacylglycerol O-acyltransferase 1 (DGAT1)

## Linked pathways
Glycolysis via Dihydroxyacetone phosphate

## Proteins
Glycerol-3-phosphate acyltransferase 1, mitochondrial (GPAM, Q9HCL2); Glycerol-3-phosphate dehydrogenase [NAD(+)], cytoplasmic (GPD1, P21695); 1-acyl-sn-glycerol-3-phosphate acyltransferase alpha (AGPAT1, Q99943); Diacylglycerol O-acyltransferase 1 (DGAT1, O75907); Phosphatidate phosphatase LPIN1 (LPIN1, Q14693)

## Metabolites
Coenzyme A; DG(22:1(13Z)/18:3(6Z,9Z,12Z)/0:0); Dihydroxyacetone phosphate; Erucoyl-CoA; Glycerol 3-phosphate; Hydrogen Ion; LPA(22:1(13Z)/0:0); Linoleoyl-CoA; NAD; NADH; PA(22:1(13Z)/18:3(6Z,9Z,12Z)); Phosphate; TG(22:1(13Z)/18:3(6Z,9Z,12Z)/18:2(9Z,12Z)); Water; gamma-Linolenoyl-CoA

## Description
A triglyceride (TG, triacylglycerol, TAG, or triacylglyceride) is an ester derived from glycerol and three fatty acids. Triglycerides are the main constituents of body fat in humans and other animals, as well as vegetable fat. They are also present in the blood to enable the bidirectional transference of adipose fat and blood glucose from the liver, and are a major component of human skin oils. (Wikipedia) De novo biosynthesis of triglycerides is also known as the phosphatidic acid pathway, and it is mainly associated with the liver and adipose tissue. All membrane-localized enzymes are coloured dark green in the image. First, dihydroxyacetone phosphate (or glycerone phosphate) from glycolysis is used by the cytosolic enzyme glycerol-3-phosphate dehydrogenase [NAD(+)] to synthesize sn-glycerol 3-phosphate. Second, the mitochondrial outer membrane enzyme glycerol-3-phosphate acyltransferase esterifies an acyl-group to the sn-1 position of sn-glycerol 3-phosphate to form 1-acyl-sn-glycerol 3-phosphate (lysophosphatidic acid or LPA). The next three steps are localized to the endoplasmic reticulum membrane. The enzyme 1-acyl-sn-glycerol-3-phosphate acyltransferase converts LPA into phosphatidic acid (1,2-diacyl-sn-glycerol 3-phosphate) by esterifying an acyl-group to the sn-2 position of the glycerol backbone. Next, magnesium-dependent phosphatidate phosphatase catalyzes the conversion of phosphatidic acid into diacylglycerol. Last, the enzyme diacylglycerol O-acyltransferase synthesizes triacylglycerol from diacylglycerol and a fatty acyl-CoA.

## References
PMID 18238778, PMID 21873652, PMID 16214399, PMID 8944226, PMID 24549054, PMID 7772607, PMID 14702039, PMID 17974005